# 2-Oxocarboxylic acid metabolism - Mycoplasma sp. 1654_15
KEGG pathway mycp01210
Organism: Mycoplasma sp. 1654_15 (Prokaryotes > Bacteria > Mycoplasmatota > Mycoplasma)
Genes are placed on KEGG's reference pathway by orthology. The organism may not use every step.
Only part of this genome's gene assignments is listed here.
Class: Pathway map

Reactions
  Pyruvate => Acetyl-CoA. Pyruvate + CoA + NAD+ <=> Acetyl-CoA + CO2 + NADH + H+ (R00209, EC 1.2.1.104). Catalysed by pyruvate dehydrogenase E1 component subunit alpha: pdhA (HF996_01100).
